Spermidine Biosynthesis I (SMP0469809)

Organism: Escherichia coli ED1a
Category: Metabolite Pathway / Metabolic
Propagated by homology from SMP0002054

Summary:
Spermidine is formed from decarboxy-SAM and putrescine by catalyzing spermidine synthase (also knowns as polyamine aminopropyltransferase). The source of putrescine is transported from outside of cell by putrescine/spermidine ABC transporter. Decarboxy-SAM comes from S-Adenosylmethionine with catalyzation of adenosylmethionine decarboxylase and cofactors: pyruvic acid and magnesium. The other product of the aminopropyltransferase reaction is S-methyl-5'-thioadenosine (MTA), which can be recycled back to L-methionine in many organisms, but not in E. coli. Inhibition of E. coli adenosylmethionine decarboxylase by spermidine appears to be the most significant regulator of polyamine biosynthesis, probably limiting it when the intracellular spermidine concentration becomes excessive. In E. coli most intracellular spermidine is bound to nucleic acids and phospholipids. (EcoCyc)

References:
PMID 3316212, PMID 8202364, PMID 9278503, PMID 2666401, PMID 3526348